Histidine metabolism in Hafnia alvei ATCC 51873
Subsystem of AGORA 1.03 Hafnia alvei ATCC 51873, a genome-scale metabolic model of Hafnia alvei ATCC 51873. It holds 17 reactions and 18 genes.

1. ATP phosphoribosyltransferase, EC 2.4.2.17
   ATP + 5-Phospho-alpha-D-ribose 1-diphosphate → Diphosphate + 1-(5-Phosphoribosyl)-ATP  (cytosol)
   Genes: 1002364.3.peg.3742 or 1002364.3.peg.3747

2. phosphoribosyl-ATP pyrophosphatase, EC 3.6.1.31
   Water + 1-(5-Phosphoribosyl)-ATP → proton + Diphosphate + 1-(5-Phosphoribosyl)-AMP  (cytosol)
   Genes: (g.23113.CDS.3783) and (g.23113.CDS.3783)

3. phosphoribosyl-AMP cyclohydrolase, EC 3.5.4.19
   Water + 1-(5-Phosphoribosyl)-AMP → 1-(5-Phosphoribosyl)-5-[(5-phosphoribosylamino)methylideneamino]imidazole-4-carboxamide  (cytosol)
   Genes: (g.23113.CDS.3783) and (g.23113.CDS.3783)

4. 1-(5-phosphoribosyl)-5-[(5-phosphoribosylamino)methylideneamino)imidazole-4-carboxamide isomerase, EC 5.3.1.16
   1-(5-Phosphoribosyl)-5-[(5-phosphoribosylamino)methylideneamino]imidazole-4-carboxamide ⇌ 5-[(5-phospho-1-deoxyribulos-1-ylamino)methylideneamino]-1-(5-phosphoribosyl)imidazole-4-carboxamide  (cytosol)
   Genes: g.23113.CDS.3502

5. Imidazole-glycerol-3-phosphate synthase, EC 2.4.2.-, 4.1.3.-, 4.3.2.
   L-glutamine + 5-[(5-phospho-1-deoxyribulos-1-ylamino)methylideneamino]-1-(5-phosphoribosyl)imidazole-4-carboxamide → 5-Amino-1-(5-Phospho-D-ribosyl)imidazole-4-carboxamide + D-erythro-1-(Imidazol-4-yl)glycerol 3-phosphate + L-glutamate(1-) + proton  (cytosol)
   Genes: 1002364.3.peg.3746

6. imidazoleglycerol-phosphate dehydratase, EC 4.2.1.19
   D-erythro-1-(Imidazol-4-yl)glycerol 3-phosphate → Water + 3-(Imidazol-4-yl)-2-oxopropyl phosphate  (cytosol)
   Genes: 1002364.3.peg.3745

7. Histidinol-phosphate aminotransferase (EC 2.6.1.9)
   2-Oxoglutarate + L-Histidinol phosphate ⇌ L-glutamate(1-) + 3-(Imidazol-4-yl)-2-oxopropyl phosphate  (cytosol)
   Genes: 1002364.3.peg.3744

8. histidinol-phosphatase, EC 3.1.3.15
   Water + L-Histidinol phosphate → L-Histidinol + hydrogenphosphate  (cytosol)
   Genes: 1002364.3.peg.3745

9. histidinol dehydrogenase, EC 1.1.1.23
   Water + L-Histidinol + 2 Nicotinamide adenine dinucleotide → 3 proton + L-histidine + 2 Nicotinamide adenine dinucleotide - reduced  (cytosol)
   Genes: 1002364.3.peg.3743 or 1002364.3.peg.3749

10. Histidase
   L-histidine → Ammonium + Urocanate  (cytosol)
   Genes: g.23113.CDS.2416 or g.23113.CDS.1385

11. Urocanase, EC 4.2.1.49
   Water + Urocanate → 4-Imidazolone-5-propanoate  (cytosol)
   Genes: g.23113.CDS.1002

12. Imidazolonepropionase, EC 3.5.2, 3.5.2.7
   4-Imidazolone-5-propanoate + Water → N-Formimidoyl-L-glutamate + proton  (cytosol)
   Genes: g.23113.CDS.1078

13. formimidoylglutamase, EC 3.5.3.8
   N-Formimidoyl-L-glutamate + Water + proton → Formamide + L-glutamate(1-)  (cytosol)
   Genes: ((g.23113.CDS.1106)) or ((g.23113.CDS.185))

14. Histidine Decarboxylase, EC 4.1.1.22, 4.1.1.28
   proton + L-histidine → carbon dioxide + histamium  (cytosol)
   Genes: g.23113.CDS.2082

15. L-histidinol:NAD+ oxidoreductase
   L-Histidinol + Nicotinamide adenine dinucleotide ⇌ proton + L-Histidinal + Nicotinamide adenine dinucleotide - reduced  (cytosol)
   Genes: ((g.23113.CDS.3645)) or ((g.23113.CDS.3645))

16. L-histidinal:NAD+ oxidoreductase
   Water + L-Histidinal + Nicotinamide adenine dinucleotide → 2 proton + L-histidine + Nicotinamide adenine dinucleotide - reduced  (cytosol)
   Genes: ((g.23113.CDS.3645)) or ((g.23113.CDS.3645))

17. Imidazole Acetaldeyde Dehydrogenase, EC 1.2.1.3
   Water + imidazole-4-acetaldehyde + Nicotinamide adenine dinucleotide → 2 proton + imidazol-4-ylacetate + Nicotinamide adenine dinucleotide - reduced  (cytosol)
   Genes: g.23113.CDS.4185

Genes: 1002364.3.peg.3742, 1002364.3.peg.3747, g.23113.CDS.1106, g.23113.CDS.185, g.23113.CDS.2416, g.23113.CDS.1385, g.23113.CDS.2082, 1002364.3.peg.3743, 1002364.3.peg.3749, g.23113.CDS.3645, 1002364.3.peg.3745, 1002364.3.peg.3744, 1002364.3.peg.3746, g.23113.CDS.4185, g.23113.CDS.1078, g.23113.CDS.3783, g.23113.CDS.3502, g.23113.CDS.1002